Methionine Metabolism in Dermacoccus nishinomiyaensis M25
Subsystem of EMBL GEMs Dermacoccus nishinomiyaensis M25, a genome-scale metabolic model of Dermacoccus nishinomiyaensis M25. It holds 19 reactions and 15 genes.
The model file names no subsystems; reactions are grouped by the subsystem or pathway that their identifiers have in BiGG, VMH, KEGG or MetaCyc, so a group may be only a fragment of its pathway.

- Acetyl-CoA + L-Homoserine ⇌ CoA + O Acetyl L homoserine in the cytosol. Homoserine O trans acetylase (EC 2.3.1.31), encoded by WP_081873629.1.
- L-Cysteine + O Acetyl L homoserine → Acetate + L-Cystathionine + H+ in the cytosol. Metb1 (EC 2.5.1.48), no gene assigned.
- L-Cystathionine + H2O → 2-Oxobutanoate + L-Cysteine + Ammonium in the cytosol. Cystathionine g lyase (EC 4.4.1.1), encoded by WP_081873688.1.
- L-Cysteine + O-Succinyl-L-homoserine → L-Cystathionine + H+ + Succinate in the cytosol. O-succinylhomoserine lyase (L-cysteine) (EC 2.5.1.48), encoded by WP_081873688.1 or (DYE07_RS13940 and WP_051805958.1).
- L-Cystathionine + H2O → L-Homocysteine + Ammonium + Pyruvate in the cytosol. Cystathionine b-lyase (EC 4.4.1.8), encoded by WP_038570798.1.
- S-Adenosyl-L-homocysteine + H2O ⇌ Adenosine + L-Homocysteine in the cytosol. Adenosylhomocysteinase (EC 3.3.1.1), encoded by WP_038568933.1.
- L-Homocysteine + L-Serine → L-Cystathionine + H2O in the cytosol. Cystathionine beta synthase (EC 4.2.1.22), encoded by WP_038568027.1.
- S-Adenosyl-L-methionine + L-Homocysteine → S-Adenosyl-L-homocysteine + H+ + L-Methionine in the cytosol. Homocysteine S-methyltransferase (EC 2.1.1.10), encoded by WP_038569442.1.
- S-Adenosyl-L-methionine + Cytosine ⇌ S-Adenosyl-L-homocysteine + H+ + 5-Methylcytosine in the cytosol. Cytosine 5 methyltransferase (EC 2.1.1.37), no gene assigned.
- ATP + H2O + L-Methionine → S-Adenosyl-L-methionine + Phosphate + Diphosphate in the cytosol. Methionine adenosyltransferase (EC 2.5.1.6), encoded by metK.
- Hydrogen peroxide + L-Methionine → H2O + L-Methionine Sulfoxide in the cytosol. Methionine oxidation (spontaneous), spontaneous (no gene).
- L-Methionine Sulfoxide + Reduced thioredoxin → H2O + L-Methionine + Oxidized thioredoxin in the cytosol. L-methionine-S-oxide reductase (EC 1.8.4.14), encoded by (WP_006944083.1 and trxA) or (WP_006944083.1 and WP_038569751.1).
- Hydrogen peroxide + L-Methionine → H2O + L-methionine-R-sulfoxide in the cytosol. Methionine oxidation 2 (spontaneous), spontaneous (no gene).
- L-methionine-R-sulfoxide + Reduced thioredoxin → H2O + L-Methionine + Oxidized thioredoxin in the cytosol. L-methionine-R-sulfoxide reductase (EC 1.8.4.14), encoded by WP_038567920.1.
- 5-Methyltetrahydrofolate + L-Homocysteine → H+ + L-Methionine + 5,6,7,8-Tetrahydrofolate in the cytosol. Methionine synthase (EC 2.1.1.13), encoded by WP_006944166.1 or WP_038568142.1.
- 5-Methyltetrahydrofolate + L-Homocysteine → L-Methionine + 5,6,7,8-Tetrahydrofolate in the cytosol. METS (EC 2.1.1.13), encoded by WP_038568142.1.
- L-Homoserine + Succinyl-CoA → CoA + O-Succinyl-L-homoserine in the cytosol. Homoserine O-succinyltransferase (EC 2.3.1.46), no gene assigned.
- Hydrogen sulfide + O-Succinyl-L-homoserine → H+ + L-Homocysteine + Succinate in the cytosol. O-succinylhomoserine lyase (H2S) (EC 2.5.1.48), encoded by WP_081873688.1.
- H2O + O-Succinyl-L-homoserine → 2-Oxobutanoate + H+ + Ammonium + Succinate in the cytosol. O succinylhomoserine lyase  elimination   reversible (EC 4.2.99.9), encoded by WP_081873688.1 or (DYE07_RS13940 and WP_051805958.1).